Starch and sucrose metabolism in Ligilactobacillus salivarius
Subsystem of Lactobacillus salivarius strain BCRC 12574 (Tjmoutinho/Lactobacillus), a genome-scale metabolic model of Ligilactobacillus salivarius. It holds 6 reactions and 6 genes.
The model file names no subsystems; reactions are grouped by the subsystem or pathway that their identifiers have in BiGG, VMH, KEGG or MetaCyc, so a group may be only a fragment of its pathway.

reaction | equation | compartment | EC | gene rule | PMID
ATP:alpha-D-glucose-1-phosphate adenylyltransferase | ATP + Glucose-1-phosphate <-> PPi + ADPglucose | cytosol | 2.7.7.27 | 1624__SBML_DOTpSBML_DOT__peg_._1143 and 1624__SBML_DOTpSBML_DOT__peg_._1144 | -
alpha,alpha-Trehalose:orthophosphate beta-D-glucosyltransferase | Phosphate + TRHL <-> D-Glucose + beta-D-Glucose 1-phosphate | cytosol | 2.4.1.64 | 1624__SBML_DOTpSBML_DOT__peg_._1156 | -
Maltose:phosphate 1-beta-D-glucosyltransferase | Phosphate + Maltose <-> D-Glucose + beta-D-Glucose 1-phosphate | cytosol | 2.4.1.8 | 1624__SBML_DOTpSBML_DOT__peg_._1156 | -
alpha,alpha-Trehalose-6-phosphate phosphoglucohydrolase | H2O + Trehalose 6-phosphate <-> D-Glucose + D-glucose-6-phosphate | cytosol | 3.2.1.122, 3.2.1.93 | 1624__SBML_DOTpSBML_DOT__peg_._930 | -
beta-D-Glucose 1-phosphate 1,6-phosphomutase | beta-D-Glucose 1-phosphate <-> beta-D-Glucose 6-phosphate | cytosol | 5.4.2.6 | 1624__SBML_DOTpSBML_DOT__peg_._1157 or 1624__SBML_DOTpSBML_DOT__peg_._1157 | -
3-phospho-D-glyceroyl-phosphate:alpha-D-glucose-1-phosphate 6-phosphotransferase | H+ + Glucose-1-phosphate + 1,3-Bisphospho-D-glycerate <-> 3-Phosphoglycerate + alpha-D-glucose-1,6-biphosphate | cytosol | 2.7.1.106 | 1624__SBML_DOTpSBML_DOT__peg_._1551 | -

Genes: 1624__SBML_DOTpSBML_DOT__peg_._1143, 1624__SBML_DOTpSBML_DOT__peg_._1144, 1624__SBML_DOTpSBML_DOT__peg_._1156, 1624__SBML_DOTpSBML_DOT__peg_._1551, 1624__SBML_DOTpSBML_DOT__peg_._1157, 1624__SBML_DOTpSBML_DOT__peg_._930